997890.6 (emmamglass/PATHGENN): Butanoate metabolism
Organism: Bacteroides uniformis CL03T12C37
7 reactions and 6 genes.
The model file names no subsystems; reactions are grouped by the subsystem or pathway that their identifiers have in BiGG, VMH, KEGG or MetaCyc, so a group may be only a fragment of its pathway.
The model names genes by KEGG entries, such as bun:Bun01g_04710. These are probably homologs, not this organism's own genes.

- Phosphate + Butyryl-CoA ⇌ Butanoylphosphate + CoA in the cytosol. Butanoyl-Coa:Phosphate Butanoyltransferase (EC 2.3.1.19), encoded by bun:Bun01g_04710 or gem:GM21_1110.
- Butyrate + ATP ⇌ ADP + Butanoylphosphate in the cytosol. Atp:Butanoate 1-Phosphotransferase (EC 2.7.2.7), encoded by bun:Bun01g_04700.
- (S)-2-Hydroxyglutarate + Acetyl-CoA ⇌ 2-Hydroxyglutaryl-CoA + Acetate in the cytosol. (E)-Glutaconate CoA-transferase (EC 2.8.3.12), encoded by acou:A5CBH24_21700.
- (S,S)-2,3-Butanediol + NAD ⇌ NADH + H+ + ACTN in the cytosol. (S,S)-Butane-2,3-diol:NAD+ oxidoreductase (EC 1.1.1.76), encoded by bmd:BMD_5005.
- ACTN + NAD ⇌ DTYL + NADH + H+ in the cytosol. Acetoin:NAD+ oxidoreductase (EC 1.1.1.-, 1.1.1.304, 1.1.1.5), encoded by bmd:BMD_5005.
- Butanal + NADH + H+ ⇌ n-Butanol + NAD in the cytosol. rxn02527 (EC 1.1.1.-), encoded by gtl:EP073_02575.
- NADPH + H+ + Butanal ⇌ NADP + n-Butanol in the cytosol. ENZRXN-201-RXN (EC 1.1.1.-), encoded by gtl:EP073_02575.